One subsystem of Path2Models BMID000000142830, a genome-scale metabolic model of Rickettsia prowazekii str. Breinl: 22 reactions and 18 genes.
The model assigns no subsystems; reactions are grouped by the KEGG pathway of their KEGG reaction, so a group may be only a fragment of its pathway. Arrows are two-way because the pipeline did not curate directions.

1. oxalosuccinate carboxy-lyase (2-oxoglutarate-forming), EC 1.1.1.41, 1.1.1.42, 4.1.1.-
   H(+) + oxalatosuccinate(3-) ⇌ CO(2) + 2-oxoglutarate  (intracellular)
   Genes: H375_3510

2. R00621, EC 1.2.4.2
   2 H(+) + 2-oxoglutarate + Thiamine diphosphate ⇌ CO(2) + 3-Carboxy-1-hydroxypropyl-ThPP  (intracellular)
   Genes: H375_4430 or H375_1490 or H375_4450 or H375_7180

3. R03316, EC 1.2.4.2
   [Dihydrolipoyllysine-residue succinyltransferase] S-succinyldihydrolipoyllysine + Thiamine diphosphate ⇌ 3-Carboxy-1-hydroxypropyl-ThPP + Enzyme N6-(lipoyl)lysine  (intracellular)
   Genes: H375_4430 or H375_1490 or H375_4450 or H375_7180

4. R03270, EC 1.2.4.1
   H(+) + [Dihydrolipoyllysine-residue acetyltransferase] S-acetyldihydrolipoyllysine + Thiamine diphosphate ⇌ 2-Hydroxyethyl-ThPP + Enzyme N6-(lipoyl)lysine  (intracellular)
   Genes: H375_3540 or H375_3550 or H375_1490 or H375_7180 or H375_850

5. pyruvate:thiamin diphosphate acetaldehydetransferase (decarboxylating), EC 1.2.4.1, 2.2.1.6, 4.1.1.1
   H(+) + H(+) + pyruvate + Thiamine diphosphate ⇌ CO(2) + 2-Hydroxyethyl-ThPP  (intracellular)
   Genes: H375_3540 or H375_3550 or H375_1490 or H375_7180 or H375_850

6. pyruvate:ferredoxin 2-oxidoreductase (CoA-acetylating), EC 1.2.7.-, 1.2.7.1
   H(+) + CO(2) + reduced ferredoxin + acetyl-CoA(4-) ⇌ CoA + oxidized ferredoxin + pyruvate  (intracellular)
   Genes: H375_1490 or H375_3540 or H375_3550 or H375_7180 or H375_850

7. 2-oxoglutarate:ferredoxin oxidoreductase (decarboxylating), EC 1.2.7.3
   2 H(+) + CO(2) + 2 reduced ferredoxin + succinyl-CoA(5-) ⇌ CoA + 2 oxidized ferredoxin + 2-oxoglutarate  (intracellular)
   Genes: H375_1490 or H375_4430 or H375_4450 or H375_7180

8. Isocitrate:NAD+ oxidoreductase (decarboxylating), EC 1.1.1.286, 1.1.1.41
   NAD(+) + isocitrate(3-) ⇌ NADH(2-) + CO(2) + 2-oxoglutarate  (intracellular)
   Genes: H375_3510

9. enzyme N6-(dihydrolipoyl)lysine:NAD+ oxidoreductase, EC 1.8.1.4
   H(+) + NADH(2-) + Enzyme N6-(lipoyl)lysine ⇌ dihydrolipoylprotein + NAD(+)  (intracellular)
   Genes: H375_1490 or H375_7180 or H375_4430 or H375_4450 or H375_3540 or H375_3550 or H375_850

10. acetyl-CoA:enzyme N6-(dihydrolipoyl)lysine S-acetyltransferase, EC 2.3.1.12
   dihydrolipoylprotein + acetyl-CoA(4-) ⇌ CoA + [Dihydrolipoyllysine-residue acetyltransferase] S-acetyldihydrolipoyllysine  (intracellular)
   Genes: H375_850 or H375_1490 or H375_3540 or H375_3550 or H375_7180

11. succinyl-CoA:enzyme N6-(dihydrolipoyl)lysine S-succinyltransferase, EC 2.3.1.61
   dihydrolipoylprotein + succinyl-CoA(5-) ⇌ CoA + [Dihydrolipoyllysine-residue succinyltransferase] S-succinyldihydrolipoyllysine  (intracellular)
   Genes: H375_4450 or H375_1490 or H375_4430 or H375_7180

12. (S)-malate:NAD+ oxidoreductase, EC 1.1.1.299, 1.1.1.37, 1.1.1.38
   H(+) + NADH(2-) + oxaloacetate ⇌ NAD(+) + (S)-malate  (intracellular)
   Genes: H375_2330

13. (S)-malate hydro-lyase (fumarate-forming), EC 4.2.1.2
   H2O + fumarate(2-) ⇌ (S)-malate  (intracellular)
   Genes: H375_8680

14. Isocitrate:NADP+ oxidoreductase, EC 1.1.1.42
   H(+) + oxalatosuccinate(3-) + NADPH ⇌ NADP(+) + isocitrate(3-)  (intracellular)
   Genes: H375_3510

15. isocitrate hydro-lyase (cis-aconitate-forming), EC 4.2.1.3
   H2O + cis-aconitate(3-) ⇌ isocitrate(3-)  (intracellular)
   Genes: H375_7240

16. citrate hydro-lyase (cis-aconitate-forming), EC 4.2.1.3, 4.2.1.4
   H2O + cis-aconitate(3-) ⇌ citrate  (intracellular)
   Genes: H375_7240

17. acetyl-CoA:oxaloacetate C-acetyltransferase (thioester-hydrolysing), EC 2.3.3.1, 2.3.3.3, 4.1.3.7
   H2O + acetyl-CoA(4-) + oxaloacetate ⇌ H(+) + CoA + citrate  (intracellular)
   Genes: H375_6740

18. acetyl-CoA:oxaloacetate C-acetyltransferase [(pro-S)-carboxymethyl-forming, ADP-phosphorylating], EC 2.3.3.8, 4.1.3.6
   CoA + citrate + ATP ⇌ acetyl-CoA(4-) + oxaloacetate + ADP + phosphate  (intracellular)
   Genes: H375_6740

19. Succinate:CoA ligase (ADP-forming), EC 6.2.1.4, 6.2.1.5
   ADP + phosphate + succinyl-CoA(5-) ⇌ CoA + succinate(2-) + ATP  (intracellular)
   Genes: H375_1760 or H375_1770

20. Succinate:CoA ligase (GDP-forming), EC 6.2.1.4
   H(+) + CoA + succinate(2-) + GTP ⇌ GDP(2-) + phosphate + succinyl-CoA(5-)  (intracellular)
   Genes: H375_1760 or H375_1770

21. Succinate:CoA ligase (IDP-forming), EC 6.2.1.4
   H(+) + phosphate + IDP + succinyl-CoA(5-) ⇌ CoA + succinate(2-) + ITP(3-)  (intracellular)
   Genes: H375_1760 or H375_1770

22. Succinate:ubiquinone oxidoreductase, EC 1.3.5.1
   succinate(2-) + Ubiquinone ⇌ Ubiquinol + fumarate(2-)  (intracellular)
   Genes: H375_5010 or H375_5020 or H375_5030 or H375_5870

Subsystem: Citrate cycle (TCA cycle)